nvulgaris (SophiaSantos/DesignOptimizationMicrobialCommunities): Fatty acid biosynthesis
Organism: an organism or community that the file does not name
41 reactions.
The model file names no subsystems; reactions are grouped by the subsystem or pathway that their identifiers have in BiGG, VMH, KEGG or MetaCyc, so a group may be only a fragment of its pathway.

1. (3R)-3-Hydroxydecanoyl-[acyl-carrierprotein]<=>trans-Dec-2-enoyl-[acp]+H2O (R04535_C4__cytop)
   3hdecACP_(3R)-3-Hydroxydecanoyl-[acyl-carrier protein]_C10H19O2S(P1C11H20N2O6) <-> tdec2eACP trans-Dec-2-enoyl-[acp] C10H17OS(P1C11H20N2O6) + H2O  (CYTOPLASMIC)

2. Decanoyl-[acp]+NAD+<=>trans-Dec-2-enoyl-[acp]+NADH+H+ (R04961_C4__cytop)
   C05755 Decanoyl-[acp] C10H19OS(P1C11H20N2O6) + nad NAD+ <-> tdec2eACP trans-Dec-2-enoyl-[acp] C10H17OS(P1C11H20N2O6) + nadh NADH + h H+  (CYTOPLASMIC)

3. Hexadecanoyl-[acp]+NAD+<=>trans-Hexadec-2-enoyl-[acp]+NADH+H+ (R04969_C4__cytop)
   C05764 Hexadecanoyl-[acp] + nad NAD+ <-> tpalm2eACP trans-Hexadec-2-enoyl-[acp] + nadh NADH + h H+  (CYTOPLASMIC)

4. Hexadecanoyl-[acp]+2Reducedferredoxin+Oxygen+2H+<=>Hexadecenoyl-[acyl-carrierprotein]+2Oxidizedferredoxin+2H2O (R08161_C4__cytop)
   o2 Oxygen + 2 fdxrd_Reduced ferredoxin_null + C05764 Hexadecanoyl-[acp] + 2 h H+ <-> C16520_Hexadecenoyl-[acyl-carrier protein]_C27H49O7S1P1N2 + 2 fdxox_Oxidized ferredoxin_null + 2 H2O  (CYTOPLASMIC)

5. Hexadecenoyl-[acyl-carrierprotein]+H2O<=>Acyl-carrierprotein+(9Z)-Hexadecenoicacid (R08162_C4__cytop)
   C16520_Hexadecenoyl-[acyl-carrier protein]_C27H49O7S1P1N2 + H2O <-> C08362_(9Z)-Hexadecenoic acid_C16H30O2 + ACP_Acyl-carrier protein_C11H21N2O6PS  (CYTOPLASMIC)

6. Dodecanoyl-[acyl-carrierprotein]+Malonyl-[acyl-carrierprotein]<=>3-Oxotetradecanoyl-[acp]+CO2+Acyl-carrierprotein (R04726_C4__cytop)
   malACP_Malonyl-[acyl-carrier protein]_C14H23O9S1P1N2 + C05223_Dodecanoyl-[acyl-carrier protein]_C12H23OS(P1C11H20N2O6) <-> 3omrsACP 3-Oxotetradecanoyl-[acp] C14H25O2S(P1C11H20N2O6) + co2 CO2 + ACP_Acyl-carrier protein_C11H21N2O6PS  (CYTOPLASMIC)

7. (3R)-3-Hydroxytetradecanoyl-[acyl-carrierprotein]+NADP+<=>3-Oxotetradecanoyl-[acp]+NADPH+H+ (R04566_C4__cytop)
   nadp NADP+ + 3hmrsACP_(3R)-3-Hydroxytetradecanoyl-[acyl-carrier protein]_C14H27O2S(P1C11H20N2O6) <-> nadph NADPH + 3omrsACP 3-Oxotetradecanoyl-[acp] C14H25O2S(P1C11H20N2O6) + h H+  (CYTOPLASMIC)

8. (2E)-Octadecenoyl-[acp]+NADH+H+<=>Octadecanoyl-[acyl-carrierprotein]+NAD+ (R07765_C4__cytop)
   toctd2eACP (2E)-Octadecenoyl-[acp] + nadh NADH + h H+ <-> C04088_Octadecanoyl-[acyl-carrier protein]_C29H55O7S1P1N2 + nad NAD+  (CYTOPLASMIC)

9. Octadecanoyl-[acyl-carrierprotein]+2Reducedferredoxin+Oxygen+2H+<=>Oleoyl-[acyl-carrierprotein]+2Oxidizedferredoxin+2H2O (R03370_C4__cytop)
   o2 Oxygen + C04088_Octadecanoyl-[acyl-carrier protein]_C29H55O7S1P1N2 + 2 fdxrd_Reduced ferredoxin_null + 2 h H+ <-> C01203_Oleoyl-[acyl-carrier protein]_C29H53O7S1P1N2 + 2 fdxox_Oxidized ferredoxin_null + 2 H2O  (CYTOPLASMIC)

10. Oleoyl-[acyl-carrierprotein]+H2O<=>Acyl-carrierprotein+(9Z)-Octadecenoicacid (R02814_C4__cytop)
   C01203_Oleoyl-[acyl-carrier protein]_C29H53O7S1P1N2 + H2O <-> ocdcea_(9Z)-Octadecenoic acid_C18H34O2 + ACP_Acyl-carrier protein_C11H21N2O6PS  (CYTOPLASMIC)

11. Butyryl-[acp]+Malonyl-[acyl-carrierprotein]<=>3-Oxohexanoyl-[acp]+CO2+Acyl-carrierprotein (R04952_C4__cytop)
   malACP_Malonyl-[acyl-carrier protein]_C14H23O9S1P1N2 + C05745 Butyryl-[acp] C4H7OS(P1C11H20N2O6) <-> co2 CO2 + 3ohexACP 3-Oxohexanoyl-[acp] C6H9O2S(P1C11H20N2O6) + ACP_Acyl-carrier protein_C11H21N2O6PS  (CYTOPLASMIC)

12. (R)-3-Hydroxyhexanoyl-[acp]+NADP+<=>3-Oxohexanoyl-[acp]+NADPH+H+ (R04953_C4__cytop)
   nadp NADP+ + 3hhexACP (R)-3-Hydroxyhexanoyl-[acp] C6H11O2S(P1C11H20N2O6) <-> nadph NADPH + 3ohexACP 3-Oxohexanoyl-[acp] C6H9O2S(P1C11H20N2O6) + h H+  (CYTOPLASMIC)

13. Tetradecanoyl-[acp]+NAD+<=>trans-Tetradec-2-enoyl-[acp]+NADH+H+ (R04966_C4__cytop)
   nad NAD+ + C05761 Tetradecanoyl-[acp] C14H27OS(P1C11H20N2O6) <-> tmrs2eACP trans-Tetradec-2-enoyl-[acp] C14H25OS(P1C11H20N2O6) + nadh NADH + h H+  (CYTOPLASMIC)

14. (3R)-3-Hydroxydecanoyl-[acyl-carrierprotein]+NADP+<=>3-Oxodecanoyl-[acp]+NADPH+H+ (R04534_C4__cytop)
   nadp NADP+ + 3hdecACP_(3R)-3-Hydroxydecanoyl-[acyl-carrier protein]_C10H19O2S(P1C11H20N2O6) <-> nadph NADPH + 3odecACP 3-Oxodecanoyl-[acp] C10H17O2S(P1C11H20N2O6) + h H+  (CYTOPLASMIC)

15. Octanoyl-[acp]+Malonyl-[acyl-carrierprotein]<=>3-Oxodecanoyl-[acp]+CO2+Acyl-carrierprotein (R04960_C4__cytop)
   malACP_Malonyl-[acyl-carrier protein]_C14H23O9S1P1N2 + C05752 Octanoyl-[acp] C8H15OS(P1C11H20N2O6) <-> 3odecACP 3-Oxodecanoyl-[acp] C10H17O2S(P1C11H20N2O6) + co2 CO2 + ACP_Acyl-carrier protein_C11H21N2O6PS  (CYTOPLASMIC)

16. Tetradecanoyl-[acp]+Malonyl-[acyl-carrierprotein]<=>3-Oxohexadecanoyl-[acp]+CO2+Acyl-carrierprotein (R04968_C4__cytop)
   malACP_Malonyl-[acyl-carrier protein]_C14H23O9S1P1N2 + C05761 Tetradecanoyl-[acp] C14H27OS(P1C11H20N2O6) <-> co2 CO2 + 3opalmACP 3-Oxohexadecanoyl-[acp] C16H29O2S(P1C11H20N2O6) + ACP_Acyl-carrier protein_C11H21N2O6PS  (CYTOPLASMIC)

17. (3R)-3-Hydroxypalmitoyl-[acyl-carrierprotein]+NADP+<=>3-Oxohexadecanoyl-[acp]+NADPH+H+ (R04543_C4__cytop)
   3hpalmACP_(3R)-3-Hydroxypalmitoyl-[acyl-carrier protein]_C16H31O2S(P1C11H20N2O6) + nadp NADP+ <-> nadph NADPH + 3opalmACP 3-Oxohexadecanoyl-[acp] C16H29O2S(P1C11H20N2O6) + h H+  (CYTOPLASMIC)

18. 3-Oxostearoyl-[acp]+NADPH+H+<=>(R)-3-Hydroxyoctadecanoyl-[acp]+NADP+ (R07763_C4__cytop)
   nadph NADPH + C16219 3-Oxostearoyl-[acp] + h H+ <-> nadp NADP+ + 3hoctaACP (R)-3-Hydroxyoctadecanoyl-[acp]  (CYTOPLASMIC)

19. (R)-3-Hydroxyoctadecanoyl-[acp]<=>(2E)-Octadecenoyl-[acp]+H2O (R07764_C4__cytop)
   3hoctaACP (R)-3-Hydroxyoctadecanoyl-[acp] <-> toctd2eACP (2E)-Octadecenoyl-[acp] + H2O  (CYTOPLASMIC)

20. (3R)-3-Hydroxybutanoyl-[acyl-carrierprotein]+NADP+<=>Acetoacetyl-[acp]+NADPH+H+ (R04533_C4__cytop)
   nadp NADP+ + 3hbutACP_(3R)-3-Hydroxybutanoyl-[acyl-carrier protein]_C4H7O2S(P1C11H20N2O6) <-> nadph NADPH + actACP Acetoacetyl-[acp] + h H+  (CYTOPLASMIC)

21. ATP+Acetyl-CoA+HCO3-+H+=>ADP+Orthophosphate+Malonyl-CoA (R00742_C4__cytop)
   atp ATP + hco3 HCO3- + accoa Acetyl-CoA + h H+ -> adp ADP + pi Orthophosphate + malcoa Malonyl-CoA  (CYTOPLASMIC)

22. Malonyl-CoA+Acyl-carrierprotein=>CoA+Malonyl-[acyl-carrierprotein] (R01626_C4__cytop)
   malcoa Malonyl-CoA + ACP_Acyl-carrier protein_C11H21N2O6PS -> malACP_Malonyl-[acyl-carrier protein]_C14H23O9S1P1N2 + coa CoA  (CYTOPLASMIC)

23. ATP+Hexadecanoicacid+CoA<=>AMP+Palmitoyl-CoA+Diphosphate (R01280_C4__cytop)
   coa CoA + hdca_Hexadecanoic acid_C16H32O2 + atp ATP <-> ppi Diphosphate + pmtcoa Palmitoyl-CoA + amp AMP  (CYTOPLASMIC)

24. Acetyl-CoA+Malonyl-[acyl-carrierprotein]=>Acetoacetyl-[acp]+CoA+CO2 (R10707_C4__cytop)
   malACP_Malonyl-[acyl-carrier protein]_C14H23O9S1P1N2 + accoa Acetyl-CoA -> coa CoA + co2 CO2 + actACP Acetoacetyl-[acp]  (CYTOPLASMIC)

25. Decanoyl-[acp]+Malonyl-[acyl-carrierprotein]<=>3-Oxododecanoyl-[acp]+CO2+Acyl-carrierprotein (R04963_C4__cytop)
   malACP_Malonyl-[acyl-carrier protein]_C14H23O9S1P1N2 + C05755 Decanoyl-[acp] C10H19OS(P1C11H20N2O6) <-> 3oddecACP 3-Oxododecanoyl-[acp] C12H21O2S(P1C11H20N2O6) + co2 CO2 + ACP_Acyl-carrier protein_C11H21N2O6PS  (CYTOPLASMIC)

26. (R)-3-Hydroxydodecanoyl-[acp]+NADP+<=>3-Oxododecanoyl-[acp]+NADPH+H+ (R04964_C4__cytop)
   nadp NADP+ + 3hddecACP (R)-3-Hydroxydodecanoyl-[acp] C12H23O2S(P1C11H20N2O6) <-> nadph NADPH + 3oddecACP 3-Oxododecanoyl-[acp] C12H21O2S(P1C11H20N2O6) + h H+  (CYTOPLASMIC)

27. (3R)-3-Hydroxyoctanoyl-[acyl-carrierprotein]+NADP+<=>3-Oxooctanoyl-[acp]+NADPH+H+ (R04536_C4__cytop)
   nadp NADP+ + 3hoctACP_(3R)-3-Hydroxyoctanoyl-[acyl-carrier protein]_C8H15O2S(P1C11H20N2O6) <-> 3ooctACP 3-Oxooctanoyl-[acp] C8H13O2S(P1C11H20N2O6) + nadph NADPH + h H+  (CYTOPLASMIC)

28. Hexanoyl-[acp]+Malonyl-[acyl-carrierprotein]<=>3-Oxooctanoyl-[acp]+CO2+Acyl-carrierprotein (R04957_C4__cytop)
   C05749 Hexanoyl-[acp] C6H11OS(P1C11H20N2O6) + malACP_Malonyl-[acyl-carrier protein]_C14H23O9S1P1N2 <-> 3ooctACP 3-Oxooctanoyl-[acp] C8H13O2S(P1C11H20N2O6) + co2 CO2 + ACP_Acyl-carrier protein_C11H21N2O6PS  (CYTOPLASMIC)

29. Octadecanoyl-[acyl-carrierprotein]+H2O<=>Acyl-carrierprotein+Octadecanoicacid (R08163_C4__cytop)
   C04088_Octadecanoyl-[acyl-carrier protein]_C29H55O7S1P1N2 + H2O <-> ocdca_Octadecanoic acid_C18H36O2 + ACP_Acyl-carrier protein_C11H21N2O6PS  (CYTOPLASMIC)

30. Hexadecanoyl-[acp]+H2O<=>Acyl-carrierprotein+Hexadecanoicacid (R01706_C4__cytop)
   C05764 Hexadecanoyl-[acp] + H2O <-> hdca_Hexadecanoic acid_C16H32O2 + ACP_Acyl-carrier protein_C11H21N2O6PS  (CYTOPLASMIC)

31. Hexadecanoyl-[acp]+Malonyl-[acyl-carrierprotein]<=>3-Oxostearoyl-[acp]+Acyl-carrierprotein+CO2 (R07762_C4__cytop)
   malACP_Malonyl-[acyl-carrier protein]_C14H23O9S1P1N2 + C05764 Hexadecanoyl-[acp] <-> co2 CO2 + C16219 3-Oxostearoyl-[acp] + ACP_Acyl-carrier protein_C11H21N2O6PS  (CYTOPLASMIC)

32. Hexanoyl-[acp]+NAD+<=>trans-Hex-2-enoyl-[acp]+NADH+H+ (R04955_C4__cytop)
   C05749 Hexanoyl-[acp] C6H11OS(P1C11H20N2O6) + nad NAD+ <-> nadh NADH + thex2eACP trans-Hex-2-enoyl-[acp] C6H9OS(P1C11H20N2O6) + h H+  (CYTOPLASMIC)

33. Butyryl-[acp]+NAD+<=>But-2-enoyl-[acyl-carrierprotein]+NADH+H+ (R04429_C4__cytop)
   nad NAD+ + C05745 Butyryl-[acp] C4H7OS(P1C11H20N2O6) <-> but2eACP_But-2-enoyl-[acyl-carrier protein]_C4H5OS(P1C11H20N2O6) + nadh NADH + h H+  (CYTOPLASMIC)

34. (3R)-3-Hydroxybutanoyl-[acyl-carrierprotein]<=>But-2-enoyl-[acyl-carrierprotein]+H2O (R04428_C4__cytop)
   3hbutACP_(3R)-3-Hydroxybutanoyl-[acyl-carrier protein]_C4H7O2S(P1C11H20N2O6) <-> but2eACP_But-2-enoyl-[acyl-carrier protein]_C4H5OS(P1C11H20N2O6) + H2O  (CYTOPLASMIC)

35. Octanoyl-[acp]+NAD+<=>trans-Oct-2-enoyl-[acp]+NADH+H+ (R04958_C4__cytop)
   C05752 Octanoyl-[acp] C8H15OS(P1C11H20N2O6) + nad NAD+ <-> toct2eACP trans-Oct-2-enoyl-[acp] C8H13OS(P1C11H20N2O6) + nadh NADH + h H+  (CYTOPLASMIC)

36. Dodecanoyl-[acyl-carrierprotein]+NAD+<=>trans-Dodec-2-enoyl-[acp]+NADH+H+ (R04724_C4__cytop)
   C05223_Dodecanoyl-[acyl-carrier protein]_C12H23OS(P1C11H20N2O6) + nad NAD+ <-> tddec2eACP trans-Dodec-2-enoyl-[acp] C12H21OS(P1C11H20N2O6) + nadh NADH + h H+  (CYTOPLASMIC)

37. (R)-3-Hydroxydodecanoyl-[acp]<=>trans-Dodec-2-enoyl-[acp]+H2O (R04965_C4__cytop)
   3hddecACP (R)-3-Hydroxydodecanoyl-[acp] C12H23O2S(P1C11H20N2O6) <-> tddec2eACP trans-Dodec-2-enoyl-[acp] C12H21OS(P1C11H20N2O6) + H2O  (CYTOPLASMIC)

38. (3R)-3-Hydroxyoctanoyl-[acyl-carrierprotein]<=>trans-Oct-2-enoyl-[acp]+H2O (R04537_C4__cytop)
   3hoctACP_(3R)-3-Hydroxyoctanoyl-[acyl-carrier protein]_C8H15O2S(P1C11H20N2O6) <-> toct2eACP trans-Oct-2-enoyl-[acp] C8H13OS(P1C11H20N2O6) + H2O  (CYTOPLASMIC)

39. (R)-3-Hydroxyhexanoyl-[acp]<=>trans-Hex-2-enoyl-[acp]+H2O (R04954_C4__cytop)
   3hhexACP (R)-3-Hydroxyhexanoyl-[acp] C6H11O2S(P1C11H20N2O6) <-> H2O + thex2eACP trans-Hex-2-enoyl-[acp] C6H9OS(P1C11H20N2O6)  (CYTOPLASMIC)

40. (3R)-3-Hydroxytetradecanoyl-[acyl-carrierprotein]<=>trans-Tetradec-2-enoyl-[acp]+H2O (R04568_C4__cytop)
   3hmrsACP_(3R)-3-Hydroxytetradecanoyl-[acyl-carrier protein]_C14H27O2S(P1C11H20N2O6) <-> tmrs2eACP trans-Tetradec-2-enoyl-[acp] C14H25OS(P1C11H20N2O6) + H2O  (CYTOPLASMIC)

41. (3R)-3-Hydroxypalmitoyl-[acyl-carrierprotein]<=>trans-Hexadec-2-enoyl-[acp]+H2O (R04544_C4__cytop)
   3hpalmACP_(3R)-3-Hydroxypalmitoyl-[acyl-carrier protein]_C16H31O2S(P1C11H20N2O6) <-> tpalm2eACP trans-Hexadec-2-enoyl-[acp] + H2O  (CYTOPLASMIC)